Reactions with no subsystem in Xanthomonas hortorum pv. gardneri (part 2 of 2)
Subsystem of KBase model GCF_001908775.1, a genome-scale metabolic model of Xanthomonas hortorum pv. gardneri. It holds 208 reactions and 190 genes.

99. 4-methyl-3-hydroxy-hexanoyl-ACP hydro-lyase (rxn05361_c0), EC 4.2.1.0
   4-methyl-3-hydroxy-hexanoyl-ACP → H2O + 4-methyl-trans-hex-2-enoyl-ACP  (cytosol)

100. 4-methyl-trans-hex-2-enoyl-ACP:NADP+ oxidoreductase (A-specific) (rxn05362_c0), EC 1.3.1.0
   NADPH + H+ + 4-methyl-trans-hex-2-enoyl-ACP → NADP + 4-methyl-hexanoyl-ACP  (cytosol)
   Genes: BI317_RS00670

101. 4-methyl-hexanoyl-ACP:malonyl-[acyl-carrier-protein] C-acyltransferase (decarboxylating) (rxn05363_c0), EC 2.3.1.0
   Malonyl-acyl-carrierprotein- + 4-methyl-hexanoyl-ACP → CO2 + ACP + 6-methyl-3-oxo-octanoyl-ACP  (cytosol)
   Genes: BI317_RS06575 and BI317_RS06550 and BI317_RS12995

102. 6-methyl-3-oxo-octanoyl-ACP:NADP+ oxidoreductase (rxn05364_c0), EC 1.1.1.0
   NADPH + H+ + 6-methyl-3-oxo-octanoyl-ACP ⇌ NADP + 6-methyl-3-hydroxy-octanoyl-ACP  (cytosol)
   Genes: BI317_RS03710 and BI317_RS10475 and BI317_RS06565

103. 6-methyl-3-hydroxy-octanoyl-ACP hydro-lyase (rxn05365_c0), EC 4.2.1.0
   6-methyl-3-hydroxy-octanoyl-ACP → H2O + 6-methyl-trans-oct-2-enoyl-ACP  (cytosol)

104. 6-methyl-trans-oct-2-enoyl-ACP:NADP+ oxidoreductase (A-specific) (rxn05366_c0), EC 1.3.1.0
   NADPH + H+ + 6-methyl-trans-oct-2-enoyl-ACP → NADP + 6-methyl-octanoyl-ACP  (cytosol)
   Genes: BI317_RS00670

105. 6-methyl-octanoyl-ACP:malonyl-[acyl-carrier-protein] C-acyltransferase (decarboxylating) (rxn05367_c0), EC 2.3.1.0
   Malonyl-acyl-carrierprotein- + 6-methyl-octanoyl-ACP → CO2 + ACP + 8-methyl-3-oxo-decanoyl-ACP  (cytosol)
   Genes: BI317_RS06575 and BI317_RS06550 and BI317_RS12995

106. 8-methyl-3-oxo-decanoyl-ACP:NADP+ oxidoreductase (rxn05368_c0), EC 1.1.1.0
   NADPH + H+ + 8-methyl-3-oxo-decanoyl-ACP ⇌ NADP + 8-methyl-3-hydroxy-decanoyl-ACP  (cytosol)
   Genes: BI317_RS03710 and BI317_RS10475 and BI317_RS06565

107. 8-methyl-3-hydroxy-decanoyl-ACP hydro-lyase (rxn05369_c0), EC 4.2.1.0
   8-methyl-3-hydroxy-decanoyl-ACP → H2O + 8-methyl-trans-dec-2-enoyl-ACP  (cytosol)

108. 8-methyl-trans-dec-2-enoyl-ACP:NADP+ oxidoreductase (A-specific) (rxn05370_c0), EC 1.3.1.0
   NADPH + H+ + 8-methyl-trans-dec-2-enoyl-ACP → NADP + 8-methyl-decanoyl-ACP  (cytosol)
   Genes: BI317_RS00670

109. 8-methyl-decanoyl-ACP:malonyl-[acyl-carrier-protein] C-acyltransferase (decarboxylating) (rxn05371_c0), EC 2.3.1.0
   Malonyl-acyl-carrierprotein- + 8-methyl-decanoyl-ACP → CO2 + ACP + 10-methyl-3-oxo-dodecanoyl-ACP  (cytosol)
   Genes: BI317_RS06575 and BI317_RS06550 and BI317_RS12995

110. 10-methyl-3-oxo-dodecanoyl-ACP:NADP+ oxidoreductase (rxn05372_c0), EC 1.1.1.0
   NADPH + H+ + 10-methyl-3-oxo-dodecanoyl-ACP ⇌ NADP + 10-methyl-3-hydroxy-dodecanoyl-ACP  (cytosol)
   Genes: BI317_RS03710 and BI317_RS10475 and BI317_RS06565

111. 10-methyl-3-hydroxy-dodecanoyl-ACP hydro-lyase (rxn05373_c0), EC 4.2.1.0
   10-methyl-3-hydroxy-dodecanoyl-ACP → H2O + 10-methyl-trans-dodec-2-enoyl-ACP  (cytosol)

112. 10-methyl-trans-dodec-2-enoyl-ACP:NADP+ oxidoreductase (A-specific) (rxn05374_c0), EC 1.3.1.0
   NADPH + H+ + 10-methyl-trans-dodec-2-enoyl-ACP → NADP + 10-methyl-dodecanoyl-ACP  (cytosol)
   Genes: BI317_RS00670

113. 10-methyl-dodecanoyl-ACP:malonyl-[acyl-carrier-protein] C-acyltransferase (decarboxylating) (rxn05375_c0), EC 2.3.1.0
   Malonyl-acyl-carrierprotein- + 10-methyl-dodecanoyl-ACP → CO2 + ACP + 12-methyl-3-oxo-tetra-decanoyl-ACP  (cytosol)
   Genes: BI317_RS06575 and BI317_RS06550 and BI317_RS12995

114. 12-methyl-3-oxo-tetra-decanoyl-ACP:NADP+ oxidoreductase (rxn05376_c0), EC 1.1.1.0
   NADPH + H+ + 12-methyl-3-oxo-tetra-decanoyl-ACP ⇌ NADP + 12-methyl-3-hydroxy-tetra-decanoyl-ACP  (cytosol)
   Genes: BI317_RS03710 and BI317_RS10475 and BI317_RS06565

115. 12-methyl-3-hydroxy-tetra-decanoyl-ACP hydro-lyase (rxn05377_c0), EC 4.2.1.0
   12-methyl-3-hydroxy-tetra-decanoyl-ACP → H2O + 12-methyl-trans-tetra-dec-2-enoyl-ACP  (cytosol)

116. 12-methyl-trans-tetra-dec-2-enoyl-ACP:NADP+ oxidoreductase (A-specific) (rxn05378_c0), EC 1.3.1.0
   NADPH + H+ + 12-methyl-trans-tetra-dec-2-enoyl-ACP → NADP + 12-methyl-tetra-decanoyl-ACP  (cytosol)
   Genes: BI317_RS00670

117. 12-methyl-tetra-decanoyl-ACP:malonyl-[acyl-carrier-protein] C-acyltransferase (decarboxylating) (rxn05379_c0), EC 2.3.1.0
   Malonyl-acyl-carrierprotein- + 12-methyl-tetra-decanoyl-ACP → CO2 + ACP + 14-methyl-3-oxo-hexa-decanoyl-ACP  (cytosol)
   Genes: BI317_RS06575 and BI317_RS06550 and BI317_RS12995

118. 14-methyl-3-oxo-hexa-decanoyl-ACP:NADP+ oxidoreductase (rxn05380_c0), EC 1.1.1.0
   NADPH + H+ + 14-methyl-3-oxo-hexa-decanoyl-ACP ⇌ NADP + 14-methyl-3-hydroxy-hexa-decanoyl-ACP  (cytosol)
   Genes: BI317_RS03710 and BI317_RS10475 and BI317_RS06565

119. 14-methyl-3-hydroxy-hexa-decanoyl-ACP hydro-lyase (rxn05381_c0), EC 4.2.1.0
   14-methyl-3-hydroxy-hexa-decanoyl-ACP → H2O + 14-methyl-trans-hexa-dec-2-enoyl-ACP  (cytosol)

120. 14-methyl-trans-hexa-dec-2-enoyl-ACP:NADP+ oxidoreductase (A-specific) (rxn05382_c0), EC 1.3.1.0
   NADPH + H+ + 14-methyl-trans-hexa-dec-2-enoyl-ACP → NADP + 14-methyl-hexa-decanoyl-ACP  (cytosol)
   Genes: BI317_RS00670

121. citrate hydroxymutase (rxn00973_c0), EC 4.2.1.3
   Citrate ⇌ Isocitrate  (cytosol)
   Genes: BI317_RS13355 and BI317_RS13340
   KEGG R01324

122. DNA replication (rxn13783_c0)
   → DNA replication  (cytosol)
   Genes: BI317_RS00290 and BI317_RS11585 and BI317_RS15125 and BI317_RS03470 and BI317_RS08450 and BI317_RS25170 and BI317_RS03420 and BI317_RS06590 and BI317_RS14820 and BI317_RS25130 and BI317_RS15110 and BI317_RS14510 and BI317_RS08695 and BI317_RS06480 and BI317_RS00300 and BI317_RS02020 and BI317_RS11590 and BI317_RS03130 and BI317_RS08255 and BI317_RS15085 and BI317_RS00285

123. rxn12008 (rxn12008_c0), EC 2.5.1.-
   Isopentenyldiphosphate + all-trans-Heptaprenyl diphosphate → PPi + H+ + Farnesylfarnesylgeraniol  (cytosol)
   Genes: BI317_RS14825
   KEGG R05611

124. aminopeptidase (rxn12637_c0), EC 3.4.13.18
   H2O + gly-asp-L ⇌ Glycine + L-Aspartate  (cytosol)
   Genes: BI317_RS08375 or BI317_RS04300 or BI317_RS23530 or BI317_RS02745 or BI317_RS23530

125. Gly-Phe aminopeptidase (rxn12846_c0), EC 3.4.11.2
   H2O + Gly-Phe ⇌ Glycine + L-Phenylalanine  (cytosol)
   Genes: BI317_RS08375 or BI317_RS04300 or BI317_RS23530 or BI317_RS02745 or BI317_RS23530

126. aminopeptidase (rxn12641_c0), EC 3.4.13.18
   H2O + L-alanylglycine ⇌ Glycine + L-Alanine  (cytosol)
   Genes: BI317_RS08375 or BI317_RS04300 or BI317_RS23530 or BI317_RS02745 or BI317_RS23530

127. Gly-Try aminopeptidase (rxn12847_c0), EC 3.4.11.2
   H2O + Gly-Tyr ⇌ Glycine + L-Tyrosine  (cytosol)
   Genes: BI317_RS08375 or BI317_RS04300 or BI317_RS23530 or BI317_RS02745 or BI317_RS23530

128. aminopeptidase (rxn12646_c0), EC 3.4.13.18
   H2O + Gly-Gln ⇌ Glycine + L-Glutamine  (cytosol)
   Genes: BI317_RS08375 or BI317_RS04300 or BI317_RS23530 or BI317_RS02745 or BI317_RS23530

129. Gly-Cys aminopeptidase (rxn12844_c0), EC 3.4.11.2
   H2O + Gly-Cys ⇌ Glycine + L-Cysteine  (cytosol)
   Genes: BI317_RS08375 or BI317_RS04300 or BI317_RS23530 or BI317_RS02745 or BI317_RS23530

130. methionyl aminopeptidase (rxn12634_c0)
   H2O + gly-glu-L ⇌ L-Glutamate + Glycine  (cytosol)
   Genes: BI317_RS08375 or BI317_RS04300 or BI317_RS23530 or BI317_RS02745 or BI317_RS23530

131. 10-Formyltetrahydrofolate:L-glutamate ligase (ADP-forming) (rxn01210_c0), EC 6.3.2.12, 6.3.2.17
   ATP + L-Glutamate + 10-Formyltetrahydrofolate → ADP + Phosphate + H+ + 10-Formyl-THF-L-glutamate  (cytosol)
   Genes: BI317_RS05935
   KEGG R01654

132. methionyl aminopeptidase (rxn12640_c0)
   H2O + ala-L-glu-L ⇌ L-Glutamate + L-Alanine  (cytosol)
   Genes: BI317_RS08375 or BI317_RS04300 or BI317_RS23530 or BI317_RS02745 or BI317_RS23530

133. gamma-glutamyltranspeptidase family protein (rxn02792_c0), EC 2.3.2.2
   L-Glutamate + H+ + L-3-Cyanoalanine → H2O + CO2 + gamma-Glutamyl-3-aminopropiononitrile  (cytosol)
   Genes: BI317_RS10215 and BI317_RS22450

134. methionyl aminopeptidase (rxn12644_c0)
   H2O + ala-L-Thr-L ⇌ L-Alanine + L-Threonine  (cytosol)
   Genes: BI317_RS08375 or BI317_RS04300 or BI317_RS23530 or BI317_RS02745 or BI317_RS23530

135. aminopeptidase (rxn12639_c0), EC 3.4.13.18
   H2O + Ala-Gln ⇌ L-Alanine + L-Glutamine  (cytosol)
   Genes: BI317_RS08375 or BI317_RS04300 or BI317_RS23530 or BI317_RS02745 or BI317_RS23530

136. aminopeptidase (rxn12633_c0), EC 3.4.13.18
   H2O + ala-L-asp-L ⇌ L-Alanine + L-Aspartate  (cytosol)
   Genes: BI317_RS08375 or BI317_RS04300 or BI317_RS23530 or BI317_RS02745 or BI317_RS23530

137. aminopeptidase (rxn12642_c0), EC 3.4.13.18
   H2O + Ala-His ⇌ L-Alanine + L-Histidine  (cytosol)
   Genes: BI317_RS08375 or BI317_RS04300 or BI317_RS23530 or BI317_RS02745 or BI317_RS23530

138. methionyl aminopeptidase (rxn12636_c0)
   H2O + H+ + met-L-ala-L ⇌ L-Alanine + L-Methionine  (cytosol)
   Genes: BI317_RS08375 or BI317_RS04300 or BI317_RS23530 or BI317_RS02745 or BI317_RS23530

139. aminopeptidase (rxn12635_c0), EC 3.4.13.18
   H2O + Gly-Met ⇌ Glycine + L-Methionine  (cytosol)
   Genes: BI317_RS08375 or BI317_RS04300 or BI317_RS23530 or BI317_RS02745 or BI317_RS23530

140. Gly-Leu aminopeptidase (rxn12845_c0), EC 3.4.11.2
   H2O + Gly-Leu ⇌ Glycine + L-Leucine  (cytosol)
   Genes: BI317_RS08375 or BI317_RS04300 or BI317_RS23530 or BI317_RS02745 or BI317_RS23530

141. methionyl aminopeptidase (rxn12645_c0)
   H2O + gly-asn-L ⇌ Glycine + L-Asparagine  (cytosol)
   Genes: BI317_RS08375 or BI317_RS04300 or BI317_RS23530 or BI317_RS02745 or BI317_RS23530

142. L-phenylalanine,tetrahydrobiopterin:oxygen oxidoreductase(4-hydroxylating) (rxn04989_c0), EC 1.14.16.1
   O2 + L-Phenylalanine + Tetrahydrobiopterin → L-Tyrosine + 4a-Hydroxytetrahydrobiopterin  (cytosol)
   Genes: BI317_RS23915
   KEGG R07211

143. 4a-hydroxytetrahydrobiopterin hydro-lyase (rxn03236_c0), EC 4.2.1.96
   4a-Hydroxytetrahydrobiopterin ⇌ H2O + Dihydrobiopterin  (cytosol)
   Genes: BI317_RS12240
   KEGG R04734

144. Methyltransferase (rxn11944_c0), EC 2.1.1.-
   S-Adenosyl-L-methionine + Tetrahydropteroyltri-L-glutamate → S-Adenosyl-homocysteine + H+ + 5-Methyltetrahydropteroyltri-L-glutamate  (cytosol)
   Genes: BI317_RS22290

145. 14-methyl-trans-pentadec-2-enoyl-ACP:NADP+ oxidoreductase (A-specific) (rxn05432_c0), EC 1.3.1.0
   NADPH + H+ + 14-methyl-trans-pentadec-2-enoyl-ACP → NADP + 14-methyl-pentadecanoyl-ACP  (cytosol)
   Genes: BI317_RS00670

146. 10-methyl-trans-undec-2-enoyl-ACP:NADP+ oxidoreductase (A-specific) (rxn05424_c0), EC 1.3.1.0
   NADPH + H+ + 10-methyl-trans-undec-2-enoyl-ACP → NADP + 10-methyl-undecanoyl-ACP  (cytosol)
   Genes: BI317_RS00670

147. 10-methyl-undecanoyl-ACP:malonyl-[acyl-carrier-protein] C-acyltransferase (decarboxylating) (rxn05425_c0), EC 2.3.1.0
   Malonyl-acyl-carrierprotein- + 10-methyl-undecanoyl-ACP → CO2 + ACP + 12-methyl-3-oxo-tridecanoyl-ACP  (cytosol)
   Genes: BI317_RS06575 and BI317_RS06550 and BI317_RS12995

148. 12-methyl-3-oxo-tridecanoyl-ACP:NADP+ oxidoreductase (rxn05426_c0), EC 1.1.1.0
   NADPH + H+ + 12-methyl-3-oxo-tridecanoyl-ACP ⇌ NADP + 12-methyl-3-hydroxy-tridecanoyl-ACP  (cytosol)
   Genes: BI317_RS03710 and BI317_RS10475 and BI317_RS06565

149. NAD kinase (dTTP) (rxn10060_c0), EC 2.7.1.23
   NAD + TTP ⇌ NADP + H+ + dTDP  (cytosol)
   Genes: BI317_RS15225

150. methionyl aminopeptidase (rxn12638_c0)
   H2O + gly-pro-L → Glycine + L-Proline  (cytosol)
   Genes: BI317_RS08375 or BI317_RS04300 or BI317_RS23530 or BI317_RS02745 or BI317_RS23530

151. (S)-2-methylbutanoyl-CoA:oxygen 2,3-oxidoreductase (rxn02268_c0), EC 1.3.99.2
   O2 + 2 2-Methylbutyryl-CoA → 2 H2O + 2 Tiglyl-CoA  (cytosol)
   Genes: BI317_RS15415 and BI317_RS17210

152. FACOAL150(anteiso) (rxn05248_c0), EC 6.2.1.3
   ATP + CoA + fa4 → PPi + AMP + fa4coa  (cytosol)
   Genes: BI317_RS13365 and BI317_RS05225

153. 8-methyl-trans-non-2-enoyl-ACP:NADP+ oxidoreductase (A-specific) (rxn05420_c0), EC 1.3.1.0
   NADPH + H+ + 8-methyl-trans-non-2-enoyl-ACP → NADP + 8-methyl-nonanoyl-ACP  (cytosol)
   Genes: BI317_RS00670

154. 8-methyl-nonanoyl-ACP:malonyl-[acyl-carrier-protein] C-acyltransferase (decarboxylating) (rxn05421_c0), EC 2.3.1.0
   Malonyl-acyl-carrierprotein- + 8-methyl-nonanoyl-ACP → CO2 + ACP + 10-methyl-3-oxo-undecanoyl-ACP  (cytosol)
   Genes: BI317_RS06575 and BI317_RS06550 and BI317_RS12995

155. 10-methyl-3-oxo-undecanoyl-ACP:NADP+ oxidoreductase (rxn05422_c0), EC 1.1.1.0
   NADPH + H+ + 10-methyl-3-oxo-undecanoyl-ACP ⇌ NADP + 10-methyl-3-hydroxy-undecanoyl-ACP  (cytosol)
   Genes: BI317_RS03710 and BI317_RS10475 and BI317_RS06565

156. 6-methyl-trans-hept-2-enoyl-ACP:NADP+ oxidoreductase (A-specific) (rxn05416_c0), EC 1.3.1.0
   NADPH + H+ + 6-methyl-trans-hept-2-enoyl-ACP → NADP + 6-methyl-heptanoyl-ACP  (cytosol)
   Genes: BI317_RS00670

157. 6-methyl-heptanoyl-ACP:malonyl-[acyl-carrier-protein] C-acyltransferase (decarboxylating) (rxn05417_c0), EC 2.3.1.0
   Malonyl-acyl-carrierprotein- + 6-methyl-heptanoyl-ACP → CO2 + ACP + 8-methyl-3-oxo-nonanoyl-ACP  (cytosol)
   Genes: BI317_RS06575 and BI317_RS06550 and BI317_RS12995

158. 8-methyl-3-oxo-nonanoyl-ACP:NADP+ oxidoreductase (rxn05418_c0), EC 1.1.1.0
   NADPH + H+ + 8-methyl-3-oxo-nonanoyl-ACP ⇌ NADP + 8-methyl-3-hydroxy-nonanoyl-ACP  (cytosol)
   Genes: BI317_RS03710 and BI317_RS10475 and BI317_RS06565

159. NCAIR synthetase and NCAIR mutase (rxn05229_c0)
   ATP + H2CO3 + AIR → ADP + Phosphate + H+ + 5'-Phosphoribosyl-4-carboxy-5-aminoimidazole  (cytosol)
   Genes: BI317_RS09265

160. FMN-dependent monooxygenase (hexanesulfonate) (rxn10067_c0)
   O2 + FMNH2 + hexanesulfonate → H2O + FMN + H+ + Sulfite + hexanal  (cytosol)
   Genes: BI317_RS05125

161. 4-amino-5-hydroxymethyl-2-methylpyrimidine synthetase (rxn09997_c0)
   H2O + AIR ⇌ 0.5 O2 + Phosphate + H+ + Glycolaldehyde + Toxopyrimidine  (cytosol)
   Genes: BI317_RS19345

162. Acetyl-CoA:carbon-dioxide ligase (ADP-forming) (rxn06673_c0), EC 6.4.1.2
   Acetyl-CoA + Carboxybiotin-carboxyl-carrier protein → Malonyl-CoA + Holo-[carboxylase]  (cytosol)
   Genes: BI317_RS09075 and BI317_RS08250
   KEGG R04386

163. guanylate kinase (GMP:dATP) (rxn09562_c0)
   H+ + dATP + GMP ⇌ GDP + dADP  (cytosol)
   Genes: BI317_RS19070

164. RNA transcription (rxn13784_c0)
   → RNA transcription  (cytosol)
   Genes: BI317_RS07765 and BI317_RS00270 and BI317_RS09215 and BI317_RS05625 and BI317_RS05620 and BI317_RS07545 and BI317_RS19895 and BI317_RS03570 and BI317_RS05775

165. alpha-N-arabinofuranosidase (rxn09988_c0), EC 3.2.1.55
   2 H2O + Arabinan → 3 L-Arabinose  (cytosol)
   Genes: BI317_RS07475

166. Ferrocytochrome-c:oxygen oxidoreductase (rxn00058_c0), EC 1.7.2.1, 1.9.3.1
   O2 + 4 H+ + 4 Cytochrome c2+ ⇌ 2 H2O + 4 Cytochrome c3+  (cytosol)
   Genes: BI317_RS03075 or BI317_RS03080 or BI317_RS03090
   KEGG R00081

167. aldehyde dehydrogenase (aminoacetaldehyde, NAD) (rxn05735_c0)
   H2O + NAD + Aminoacetaldehyde → NADH + Glycine + 2 H+  (cytosol)
   Genes: BI317_RS00925 and BI317_RS05230

168. aminopeptidase (rxn12643_c0), EC 3.4.13.18
   H2O + Ala-Leu → L-Alanine + L-Leucine  (cytosol)
   Genes: BI317_RS08375 or BI317_RS04300 or BI317_RS23530 or BI317_RS02745 or BI317_RS23530

169. FACOAL170(anteiso) (rxn05251_c0), EC 6.2.1.3
   ATP + CoA + fa12 → PPi + AMP + fa12coa  (cytosol)
   Genes: BI317_RS13365 and BI317_RS05225

170. 2-octaprenyl-6-methoxyphenol hydroxylase (rxn12224_c0)
   O2 + 2-Octaprenyl-6-methoxyphenol → H2O + 2-Octaprenyl-6-methoxy-1,4-benzoquinone  (cytosol)
   Genes: BI317_RS05180

171. Protein biosynthesis (rxn13782_c0)
   → Protein biosynthesis  (cytosol)
   Genes: BI317_RS21265 and BI317_RS05630 and BI317_RS01980 and BI317_RS05605 and BI317_RS14365 and BI317_RS09485 and BI317_RS07270 and BI317_RS05650 and BI317_RS21270 and BI317_RS05705 and BI317_RS07535 and BI317_RS15155 and BI317_RS15140 and BI317_RS07280 and BI317_RS13390 and BI317_RS05745 and BI317_RS07550 and BI317_RS03505 and BI317_RS15130 and BI317_RS16425 and BI317_RS11670 and BI317_RS09500 and BI317_RS05710 and BI317_RS05695 and BI317_RS05685 and BI317_RS05725 and BI317_RS05655 and BI317_RS07295 and BI317_RS08685 and BI317_RS07265 and BI317_RS09505 and BI317_RS05735 and BI317_RS09495 and BI317_RS08115 and BI317_RS02940 and BI317_RS11390 and BI317_RS05750 and BI317_RS06545 and BI317_RS05635 and BI317_RS05675 and BI317_RS03035 and BI317_RS01670 and BI317_RS05770 and BI317_RS00275 and BI317_RS05615 and BI317_RS05700 and BI317_RS03145 and BI317_RS05665 and BI317_RS09235 and BI317_RS01665 and BI317_RS04290 and BI317_RS05765 and BI317_RS05660 and BI317_RS05670 and BI317_RS05720 and BI317_RS02640 and BI317_RS15135 and BI317_RS19040 and BI317_RS13635 and BI317_RS05690 and BI317_RS05715 and BI317_RS09510 and BI317_RS05740 and BI317_RS05730 and BI317_RS05680 and BI317_RS17805 and BI317_RS05780 and BI317_RS16965 and BI317_RS01975 and BI317_RS08790 and BI317_RS05610 and BI317_RS08335 and BI317_RS05760

172. Octodecanoyl-ACP:NADP+ oxidoreductase (A-specific) (rxn05463_c0), EC 1.3.1.0
   NADPH + H+ + trans-Octodec-2-enoyl-ACP → NADP + Octodecanoyl-ACP  (cytosol)
   Genes: BI317_RS00670

173. 4-methyl-trans-pent-2-enoyl-ACP:NADP+ oxidoreductase (A-specific) (rxn05412_c0), EC 1.3.1.0
   NADPH + H+ + 4-methyl-trans-pent-2-enoyl-ACP → NADP + 4-methyl-pentanoyl-ACP  (cytosol)
   Genes: BI317_RS00670

174. 4-methyl-pentanoyl-ACP:malonyl-[acyl-carrier-protein] C-acyltransferase (decarboxylating) (rxn05413_c0), EC 2.3.1.0
   Malonyl-acyl-carrierprotein- + 4-methyl-pentanoyl-ACP → CO2 + ACP + 6-methyl-3-oxo-heptanoyl-ACP  (cytosol)
   Genes: BI317_RS06575 and BI317_RS06550 and BI317_RS12995

175. 6-methyl-3-oxo-heptanoyl-ACP:NADP+ oxidoreductase (rxn05414_c0), EC 1.1.1.0
   NADPH + H+ + 6-methyl-3-oxo-heptanoyl-ACP ⇌ NADP + 6-methyl-3-hydroxy-heptanoyl-ACP  (cytosol)
   Genes: BI317_RS03710 and BI317_RS10475 and BI317_RS06565

176. 12-methyl-trans-tridec-2-enoyl-ACP:NADP+ oxidoreductase (A-specific) (rxn05428_c0), EC 1.3.1.0
   NADPH + H+ + 12-methyl-trans-tridec-2-enoyl-ACP → NADP + 12-methyl-tridecanoyl-ACP  (cytosol)
   Genes: BI317_RS00670

177. 12-methyl-tridecanoyl-ACP:malonyl-[acyl-carrier-protein] C-acyltransferase (decarboxylating) (rxn05429_c0), EC 2.3.1.0
   Malonyl-acyl-carrierprotein- + 12-methyl-tridecanoyl-ACP → CO2 + ACP + 14-methyl-3-oxo-pentadecanoyl-ACP  (cytosol)
   Genes: BI317_RS06575 and BI317_RS06550 and BI317_RS12995

178. 14-methyl-3-oxo-pentadecanoyl-ACP:NADP+ oxidoreductase (rxn05430_c0), EC 1.1.1.0
   NADPH + H+ + 14-methyl-3-oxo-pentadecanoyl-ACP ⇌ NADP + 14-methyl-3-hydroxy-pentadecanoyl-ACP  (cytosol)
   Genes: BI317_RS03710 and BI317_RS10475 and BI317_RS06565

179. Adenosine 3',5'-bisphosphate 3'-phosphohydrolase (rxn00137_c0), EC 3.1.3.7
   H2O + Adenosine 3-5-bisphosphate → Phosphate + AMP  (cytosol)
   Genes: BI317_RS17265
   KEGG R00188

180. FMNH2-dependent monooxygenase (butanesulfonate) (rxn08470_c0), EC 1.14.14.5
   O2 + FMNH2 + butanesulfonate → H2O + FMN + H+ + Sulfite + Butanal  (cytosol)
   Genes: BI317_RS05125

181. 2-Acetolactate methylmutase (rxn02187_c0), EC 5.4.99.3
   ALCTT ⇌ 2-Oxo-3-hydroxyisovalerate  (cytosol)
   Genes: BI317_RS19370
   KEGG R03052

182. 3-Oxooctodecanoyl-ACP:malonyl-[acyl-carrier-protein] C-acyltransferase (decarboxylating) (rxn05460_c0), EC 2.3.1.0
   hexadecanoyl-acp + Malonyl-acyl-carrierprotein- → CO2 + ACP + 3-Oxooctodecanoyl-ACP  (cytosol)
   Genes: BI317_RS06575 and BI317_RS06550 and BI317_RS12995

183. 3-Hydroxyoctodecanoyl-ACP:NADP+ oxidoreductase (rxn05461_c0), EC 1.1.1.0
   NADPH + H+ + 3-Oxooctodecanoyl-ACP ⇌ NADP + 3-Hydroxyoctodecanoyl-ACP  (cytosol)
   Genes: BI317_RS03710 and BI317_RS10475 and BI317_RS06565

184. rxn04132 (rxn04132_c0)
   H2O + 5-Hydroxyisourate → CO2 + H+ + (R)-Allantoin  (cytosol)
   KEGG R06063

185. D-mannose-6-phosphate aldose-ketose-isomerase (rxn00559_c0), EC 5.3.1.8
   D-mannose-6-phosphate ⇌ D-fructose-6-phosphate  (cytosol)
   Genes: BI317_RS04175 and BI317_RS00915 and BI317_RS11435
   KEGG R00772

186. D-glucose-6-phosphate aldose-ketose-isomerase (rxn00558_c0), EC 5.3.1.9
   D-glucose-6-phosphate ⇌ D-fructose-6-phosphate  (cytosol)
   Genes: BI317_RS14135
   KEGG R00771

187. FACOAL140(ISO) (rxn05247_c0), EC 6.2.1.3
   ATP + CoA + fa1 → PPi + AMP + fa1coa  (cytosol)
   Genes: BI317_RS13365 and BI317_RS05225

188. beta-glucosidase (methyl-alpha-D-glucoside) (rxn09978_c0), EC 3.2.1.21
   H2O + alpha-Methyl-D-glucoside ⇌ D-Glucose + Methanol  (cytosol)
   Genes: BI317_RS08495 and BI317_RS08950 and BI317_RS15405 and BI317_RS06930 and BI317_RS03160

189. D-glucose aldose-ketose-isomerase (rxn00223_c0), EC 5.3.1.5
   D-Glucose ⇌ D-Fructose  (cytosol)
   Genes: BI317_RS01585 and BI317_RS14200
   KEGG R00307

190. beta-glucosidase (rxn09979_c0), EC 3.2.1.21
   H2O + beta-Methylglucoside ⇌ D-Glucose + Methanol  (cytosol)
   Genes: BI317_RS08495 and BI317_RS08950 and BI317_RS15405 and BI317_RS06930 and BI317_RS03160

191. rxn00847 (rxn00847_c0), EC 1.1.99.8
   Pyrroloquinoline-quinone + Methanol → Formaldehyde + PQQH2  (cytosol)
   Genes: BI317_RS20235

192. malonate carboxy-lyase (biotin-independent/biotin-dependent) (rxn12206_c0), EC 4.1.1.88, 4.1.1.89
   H+ + Malonate → CO2 + Acetate  (cytosol)
   Genes: BI317_RS20865 and BI317_RS20885 and BI317_RS20875 and BI317_RS20880 and BI317_RS20870
   KEGG R09483

193. Glycerone phosphate phosphohydrolase (alkaline optimum) (rxn00743_c0), EC 3.1.3.1, 3.1.3.2
   H2O + Glycerone-phosphate → Phosphate + Glycerone  (cytosol)
   Genes: BI317_RS14110 and BI317_RS08795 and BI317_RS19600
   KEGG R01010

194. glycerol-3-phosphate: acyl-coa acyltransferase (16:0) (rxn10202_c0), EC 2.3.1.15
   H+ + Glycerol-3-phosphate + Palmitoyl-CoA → CoA + 1-hexadecanoyl-sn-glycerol 3-phosphate  (cytosol)
   Genes: BI317_RS01430

195. palmitoyl-1-acylglycerol-3-phosphate O-acyltransferase (rxn10211_c0), EC 2.3.1.51
   Palmitoyl-CoA + 1-hexadecanoyl-sn-glycerol 3-phosphate → CoA + 1,2-dihexadecanoyl-sn-glycerol 3-phosphate  (cytosol)
   Genes: BI317_RS23795

196. FACOAL170(ISO) (rxn05252_c0), EC 6.2.1.3
   ATP + CoA + fa11 → PPi + AMP + fa11coa  (cytosol)
   Genes: BI317_RS13365 and BI317_RS05225

197. FACOAL150(ISO) (rxn05249_c0), EC 6.2.1.3
   ATP + CoA + fa3 → PPi + AMP + fa3coa  (cytosol)
   Genes: BI317_RS13365 and BI317_RS05225

198. Dihydrolipoamide:NAD+ oxidoreductase (rxn01241_c0), EC 1.8.1.4
   NAD + Dihydrolipoamide ⇌ NADH + H+ + Lipoamide  (cytosol)
   Genes: BI317_RS15570 or BI317_RS03780
   KEGG R01698

199. 6-phospho-beta-D-glucosyl-(1->4)-D-glucose 6-phosphoglucohydrolase (rxn00608_c0), EC 3.2.1.86
   H2O + cellobiose 6-phoshate → D-Glucose + D-glucose-6-phosphate  (cytosol)
   Genes: BI317_RS17355
   KEGG R00839

200. rxn04133 (rxn04133_c0)
   H2O + 5-Hydroxyisourate → CO2 + H+ + Allantoin  (cytosol)
   KEGG R06064

201. Acetamide amidohydrolase (rxn00231_c0), EC 3.5.1.4
   H2O + Acetamide → NH3 + Acetate  (cytosol)
   Genes: BI317_RS11655 and BI317_RS11565
   KEGG R00321

202. protein-dithiol:NADP+ oxidoreductase (rxn06526_c0), EC 1.8.1.8
   NADP + Protein dithiol ⇌ NADPH + H+ + Protein disulfide  (cytosol)
   Genes: BI317_RS21065
   KEGG R03914

203. 2-Methylpropanoyl-CoA:oxygen 2,3-oxidoreductase (rxn01923_c0), EC 1.3.99.2
   O2 + 2 Isobutyryl-CoA → 2 H2O + 2 Methacrylyl-CoA  (cytosol)
   Genes: BI317_RS15415 and BI317_RS17210

204. menaquinone biosynthesis protein-related (rxn04675_c0), EC 2.5.1.64, 4.1.1.71, 4.1.3.-
   2-Oxoglutarate + H+ + Isochorismate → CO2 + Pyruvate + SHCHC  (cytosol)

205. 2-Acetolactate pyruvate-lyase (carboxylating) (rxn02185_c0), EC 2.2.1.6
   TPP + ALCTT ⇌ Pyruvate + 2-Hydroxyethyl-ThPP  (cytosol)
   Genes: BI317_RS19375 and BI317_RS19380
   KEGG R03050

206. (S)-2-Aceto-2-hydroxybutanoate pyruvate-lyase (carboxylating) (rxn03194_c0), EC 2.2.1.6
   2-Oxobutyrate + 2-Hydroxyethyl-ThPP ⇌ TPP + 2-Aceto-2-hydroxybutanoate  (cytosol)
   Genes: BI317_RS19375 and BI317_RS19380
   KEGG R04673

207. peptide-methionine:thioredoxin-disulfide S-oxidoreductase (rxn07438_c0), EC 1.8.4.12
   H2O + trdox + Peptide-L-methionine ⇌ trdrd + Peptide-L-methionine (R)-S-oxide  (cytosol)
   Genes: BI317_RS03635
   KEGG R07607

208. hydrogen peroxide reductase (thioredoxin) (rxn09296_c0), EC 1.11.1.-
   H2O2 + trdrd → 2 H2O + trdox  (cytosol)
   Genes: BI317_RS03350 and BI317_RS07420 and BI317_RS02310